Biotin metabolism in Pseudomonas aeruginosa M18
Subsystem of AGORA2 Pseudomonas aeruginosa M18, a genome-scale metabolic model of Pseudomonas aeruginosa M18, version 2.01. It holds 20 reactions and 15 genes.
Reactions are grouped by the subsystem they have in other AGORA2 strains.

1. 8-amino-7-oxononanoate synthase, EC 2.3.1.47
   L-alanine + H+ + Pimeloyl-CoA <=> 8-Amino-7-oxononanoate + CO2 + CoA  (cytoplasm)

2. adenosylmethionine-8-amino-7-oxononanoate transaminase, EC 2.6.1.62
   8-Amino-7-oxononanoate + S-Adenosyl-L-methionine <=> S-Adenosyl-4-methylthio-2-oxobutanoate + 7,8-Diaminononanoate  (cytoplasm)
   Genes: 941193.4.226.peg or 941193.4.437.peg

3. dethiobiotin synthase, EC 6.3.3.3
   ATP + CO2 + 7,8-Diaminononanoate => ADP + Dethiobiotin + 3 H+ + phosphate  (cytoplasm)
   Genes: 941193.4.528.peg

4. Biotin synthase, EC 2.8.1.6
   S-Adenosyl-L-methionine + Dethiobiotin + Sulfur => Biotin + 5-Deoxyadenosine + H+ + L-methionine  (cytoplasm)
   Genes: 941193.4.524.peg

5. Biotin-amide amidohydrolase
   Biotin amide + H2O <=> Biotin + Ammonium  (cytoplasm)
   Genes: WP_003106035.1 or PAM18_RS28170 or WP_014603399.1 or PAM18_RS27220

6. Biotin-[Acetyl Coenzyme A-Carboxylase] Ligase, EC 6.2.1.11, 6.3.4.10, 6.3.4.11, 6.3.4.15, 6.3.4.9
   ATP + Biotin + H+ => Biotinyl-5-AMP + Diphosphate  (cytoplasm)
   Genes: PAM18_RS02500 or PAM18_RS14745

7. biotin-[acetyl-CoA-carboxylase] ligase, irreversible, EC 6.2.1.11, 6.3.4.9, 6.3.4.10, 6.3.4.11, 6.3.4.15
   Biotinyl-5-AMP + Diphosphate => ATP + Biotin + H+  (cytoplasm)
   Genes: PAM18_RS02500 or PAM18_RS14745

8. Holocarboxylase Synthestase (Biotin Protein Ligase)
   Apocarboxylase (Lys residue) + Biotinyl-5-AMP => AMP + Holocarboxylase (biotin covalent bound to Lys residue of apoC) + H+  (cytoplasm)
   Genes: PAM18_RS02500 or PAM18_RS14745

9. biotin-carboxyl-carrier-protein:carbon-dioxide ligase (ADP-forming)
   Holocarboxylase (biotin covalent bound to Lys residue of apoC) + ATP + Bicarbonate => ADP + Carboxybiotin-carboxyl-carrier protein + H+ + phosphate  (cytoplasm)
   Genes: (PAM18_RS25380 and PAM18_RS03320 and unknown gene and PAM18_RS25385) or WP_003117624.1

10. Biotinidase (Biotin), EC 3.5.1.12
   Biocytin + H2O => Biotin + L-lysine  (cytoplasm)
   Genes: WP_003106035.1 or PAM18_RS27220 or WP_014603399.1 or PAM18_RS28170

11. Malonyl-CoA methyltransferase BioC, EC 2.1.1.197
   S-Adenosyl-L-methionine + Malonyl-CoA => S-Adenosyl-L-homocysteine + Malonyl-CoA methyl ester  (cytoplasm)

12. Malonyl-CoA condensation catalyzed by FabH
   H+ + Malonyl-[acyl-carrier protein] + Malonyl-CoA methyl ester => 3-ketoglutaryl-ACP methyl ester + CO2 + CoA  (cytoplasm)

13. 3-ketoacyl-ACP-reductase (FabG)
   3-ketoglutaryl-ACP methyl ester + H+ + NADPH => 3-hydroxyglutaryl-ACP methyl ester + NADP+  (cytoplasm)

14. 3-hydroxyacyl-ACP-dehydratase (FabZ)
   3-hydroxyglutaryl-ACP methyl ester => Enoylglutaryl-ACP methyl ester + H2O  (cytoplasm)

15. Enoyl-ACP-reductase (FabI)
   Enoylglutaryl-ACP methyl ester + H+ + NADPH => Glutaryl-ACP methyl ester + NADP+  (cytoplasm)

16. Glutaryl-ACP condensation catalyzed by FabB or FabF
   Glutaryl-ACP methyl ester + H+ + Malonyl-[acyl-carrier protein] => 3-ketopimeloyl-ACP methyl ester + acyl carrier protein + CO2  (cytoplasm)

17. 3-ketoacyl-ACP-reductase (FabG)
   3-ketopimeloyl-ACP methyl ester + H+ + NADPH => 3-hydroxypimeloyl-ACP methyl ester + NADP+  (cytoplasm)

18. 3-hydroxyacyl-ACP-dehydratase (FabZ)
   3-hydroxypimeloyl-ACP methyl ester => Enoylpimeloyl-ACP methyl ester + H2O  (cytoplasm)

19. Enoyl-ACP-reductase (FabI)
   Enoylpimeloyl-ACP methyl ester + H+ + NADPH => NADP+ + Pimeloyl-ACP methyl ester  (cytoplasm)

20. Cleavage of ester from pimeloyl-ACP methyl ester (BioH), EC 3.1.1.85
   H2O + Pimeloyl-ACP methyl ester => H+ + methanol + Pimeloyl-ACP  (cytoplasm)
   Genes: 941193.4.526_4.peg

Genes: 941193.4.226.peg, 941193.4.437.peg, WP_003106035.1, PAM18_RS28170, WP_014603399.1, PAM18_RS27220, PAM18_RS02500, PAM18_RS14745, PAM18_RS25380, PAM18_RS03320, PAM18_RS25385, WP_003117624.1, 941193.4.524.peg, 941193.4.528.peg, 941193.4.526_4.peg